One subsystem of AGORA2 Enterococcus faecalis B4638, a genome-scale metabolic model of Enterococcus faecalis B4638, version 2.01: 6 reactions and 7 genes.

1. Alanine glyoxylate aminotransferase (irreversible), EC 2.6.1.44
   L-alanine + glyoxylate => Glycine + Pyruvate  (cytosol)
   Genes: SQM_RS19345 and SQM_RS19345
   MetaNetX MNXR574

2. Alanine Racemase, EC 5.1.1.1
   L-alanine <=> D-alanine  (cytosol)
   Genes: 1157408.3.817.peg
   Rhea 20252; KEGG R00401; MetaNetX MNXR95693

3. D-alanine--D-alanine ligase (EC 6.3.2.4)
   2 D-alanine + ATP => ADP + D-Alanyl-D-alanine + proton + hydrogenphosphate  (cytosol)
   MetaNetX MNXR614

4. Argininosuccinate Lyase, EC 4.3.2.1
   N(omega)-(L-Arginino)succinate <=> L-arginine + Fumarate  (cytosol)
   Genes: 1157408.3.2204_25.peg
   Rhea 24023; KEGG R01086; MetaNetX MNXR95948

5. L-Asparagine Amidohydrolase / Cyanoamino Acid Metabolism / Nitrogen Metabolism Ec:3.5.1.1 Ec:3.5.1.38
   L-asparagine + Water => L-aspartate + Ammonium  (cytosol)
   Genes: 1157408.3.1118_15.peg
   MetaNetX MNXR81754

6. Aspartate Transaminase, EC 2.6.1.1
   2-Oxoglutarate + L-aspartate <=> L-glutamate + Oxaloacetate  (cytosol)
   Genes: 1157408.3.157.peg or 1157408.3.2214.peg or 1157408.3.857.peg
   Rhea 21827; KEGG R00355; MetaNetX MNXR96079

Genes: SQM_RS19345, 1157408.3.817.peg, 1157408.3.2204_25.peg, 1157408.3.157.peg, 1157408.3.2214.peg, 1157408.3.857.peg, 1157408.3.1118_15.peg

Subsystem: Alanine and aspartate metabolism